CONCOCT_32 (gzampieri/syntrophy): Alanine, aspartate and glutamate metabolism
Organism: an organism or community that the file does not name
4 reactions and 3 genes.
The model file names no subsystems; reactions are grouped by the subsystem or pathway that their identifiers have in BiGG, VMH, KEGG or MetaCyc, so a group may be only a fragment of its pathway.

1. L-Alanine:glyoxylate aminotransferase (rxn00272_c0), EC 2.6.1.44
   L-Alanine + Glyoxalate -> Pyruvate + Glycine  (cytosol)
   Genes: CONCOCT_32__contig1515_527

2. L-Aspartate:ammonia ligase (AMP-forming) (rxn00340_c0), EC 6.3.1.1
   ATP + NH3 + L-Aspartate -> 2 H+ + AMP + PPi + L-Asparagine  (cytosol)
   Genes: CONCOCT_32__11897_50

3. L-Aspartate ammonia-lyase (rxn00347_c0), EC 4.3.1.1
   L-Aspartate -> NH3 + Fumarate  (cytosol)
   Genes: CONCOCT_32__contig1515_319

4. L-Glutamate:NAD+ oxidoreductase (deaminating) (rxn00182_c0), EC 1.4.1.2
   H2O + NAD + L-Glutamate <-> H+ + NADH + NH3 + 2-Oxoglutarate  (cytosol)